# Fatty acid biosynthesis - Bacillus sp. H15-1
KEGG pathway bach00061
Organism: Bacillus sp. H15-1 (Prokaryotes > Bacteria > Bacilli > Bacillus)
Derived from the reference map by orthology, which does not show that the pathway is active here.
Only part of this genome's gene assignments is listed here.
Class: Metabolism > Lipid metabolism

[Reactions]
* Acetoacetyl-[acp] <=> (3R)-3-Hydroxybutanoyl-[acyl-carrier protein]. (3R)-3-Hydroxybutanoyl-[acyl-carrier protein] + NADP+ <=> Acetoacetyl-[acp] + NADPH + H+ (R04533, EC 1.1.1.100). Catalysed by 3-oxoacyl-[acyl-carrier protein] reductase: BSZ43_08860.
* 3-Oxohexanoyl-[acp] <=> (3R)-3-Hydroxyhexanoyl-[acyl-carrier protein]. (3R)-3-Hydroxyhexanoyl-[acyl-carrier protein] + NADP+ <=> 3-Oxohexanoyl-[acp] + NADPH + H+ (R04953, EC 1.1.1.100). Catalysed by 3-oxoacyl-[acyl-carrier protein] reductase: BSZ43_08860.
* 3-Oxooctanoyl-[acp] <=> (3R)-3-Hydroxyoctanoyl-[acyl-carrier protein]. (3R)-3-Hydroxyoctanoyl-[acyl-carrier protein] + NADP+ <=> 3-Oxooctanoyl-[acp] + NADPH + H+ (R04536, EC 1.1.1.100). Catalysed by 3-oxoacyl-[acyl-carrier protein] reductase: BSZ43_08860.
* 3-Oxodecanoyl-[acp] <=> (3R)-3-Hydroxydecanoyl-[acyl-carrier protein]. (3R)-3-Hydroxydecanoyl-[acyl-carrier protein] + NADP+ <=> 3-Oxodecanoyl-[acp] + NADPH (R04534, EC 1.1.1.100). Catalysed by 3-oxoacyl-[acyl-carrier protein] reductase: BSZ43_08860.
* 3-Oxododecanoyl-[acp] <=> (3R)-3-Hydroxydodecanoyl-[acyl-carrier protein]. (3R)-3-Hydroxydodecanoyl-[acyl-carrier protein] + NADP+ <=> 3-Oxododecanoyl-[acp] + NADPH + H+ (R04964, EC 1.1.1.100). Catalysed by 3-oxoacyl-[acyl-carrier protein] reductase: BSZ43_08860.
* 3-Oxotetradecanoyl-[acp] <=> (3R)-3-Hydroxytetradecanoyl-[acyl-carrier protein]. (3R)-3-Hydroxytetradecanoyl-[acyl-carrier protein] + NADP+ <=> 3-Oxotetradecanoyl-[acp] + NADPH + H+ (R04566, EC 1.1.1.100). Catalysed by 3-oxoacyl-[acyl-carrier protein] reductase: BSZ43_08860.
* 3-Oxohexadecanoyl-[acp] <=> (3R)-3-Hydroxypalmitoyl-[acyl-carrier protein]. (3R)-3-Hydroxypalmitoyl-[acyl-carrier protein] + NADP+ <=> 3-Oxohexadecanoyl-[acp] + NADPH + H+ (R04543, EC 1.1.1.100). Catalysed by 3-oxoacyl-[acyl-carrier protein] reductase: BSZ43_08860.
* 3-Oxoacyl-[acyl-carrier protein] <=> (3R)-3-Hydroxyacyl-[acyl-carrier protein]. (3R)-3-Hydroxyacyl-[acyl-carrier protein] + NADP+ <=> 3-Oxoacyl-[acyl-carrier protein] + NADPH + H+ (R02767, EC 1.1.1.100). Catalysed by 3-oxoacyl-[acyl-carrier protein] reductase: BSZ43_08860.
* 3-Oxostearoyl-[acp] <=> (3R)-3-Hydroxyoctadecanoyl-[acyl-carrier protein]. 3-Oxostearoyl-[acp] + NADPH + H+ <=> (3R)-3-Hydroxyoctadecanoyl-[acyl-carrier protein] + NADP+ (R07763, EC 1.1.1.100). Catalysed by 3-oxoacyl-[acyl-carrier protein] reductase: BSZ43_08860.

[Modules complete in this genome]
* Fatty acid biosynthesis, elongation (M00083)
